Tryptophan metabolism in Vibrio anguillarum (strain ATCC 68554 / 775)
Subsystem of Path2Models BMID000000141941, a genome-scale metabolic model of Vibrio anguillarum (strain ATCC 68554 / 775). It holds 4 reactions and 4 genes.
The model assigns no subsystems; reactions are grouped by the KEGG pathway of their KEGG reaction, so a group may be only a fragment of its pathway. Arrows are two-way because the pipeline did not curate directions.

- H2O + crotonoyl-CoA(4-) ⇌ (S)-3-hydroxybutanoyl-CoA(4-) in the intracellular. (S)-3-Hydroxybutanoyl-CoA hydro-lyase (EC 4.2.1.-, 4.2.1.116, 4.2.1.17, 4.2.1.55), encoded by VAA_00818 or VAA_02360.
- H(+) + NADH(2-) + acetoacetyl-CoA(4-) ⇌ (S)-3-hydroxybutanoyl-CoA(4-) + NAD(+) in the intracellular. (S)-3-Hydroxybutanoyl-CoA:NAD+ oxidoreductase (EC 1.1.1.157, 1.1.1.211, 1.1.1.35), encoded by VAA_00818 or VAA_02360.
- CoA + 2-oxoadipate(2-) + NAD(+) ⇌ NADH(2-) + CO(2) + glutaryl-CoA(5-) in the intracellular. 2-oxoadipate dehydrogenase complex (EC 1.2.1.52, 1.2.4.2, 1.8.1.4, 2.3.1.61), encoded by VAA_03410.
- H2O + L-tryptophan zwitterion ⇌ NH4(+) + pyruvate + indole in the intracellular. L-tryptophan indole-lyase (deaminating; pyruvate-forming) (EC 4.1.99.1), encoded by VAA_01202.